Phenylalanine, tyrosine and tryptophan biosynthesis - Clostridium botulinum H04402 065
KEGG pathway cbj00400
Organism: Clostridium botulinum H04402 065 (Prokaryotes > Bacteria > Clostridia > Clostridium)
Derived from the reference map by orthology, which does not show that the pathway is active here.
Class: Metabolism > Amino acid metabolism

[Shikimate pathway, phosphoenolpyruvate + erythrose-4P => chorismate (module M00022, partly present)]
1) Phosphoenolpyruvate + D-Erythrose 4-phosphate => 2-Dehydro-3-deoxy-D-arabino-heptonate 7-phosphate. Phosphoenolpyruvate + D-Erythrose 4-phosphate + H2O <=> 2-Dehydro-3-deoxy-D-arabino-heptonate 7-phosphate + Orthophosphate (R01826, EC 2.5.1.54). Catalysed by 3-deoxy-7-phosphoheptulonate synthase: H04402_01543.
2) 2-Dehydro-3-deoxy-D-arabino-heptonate 7-phosphate => 3-Dehydroquinate. 2-Dehydro-3-deoxy-D-arabino-heptonate 7-phosphate <=> 3-Dehydroquinate + Orthophosphate (R03083, EC 4.2.3.4). Catalysed by 3-dehydroquinate synthase: H04402_01541, H04402_02154.
3) 3-Dehydroquinate <=> 3-Dehydroshikimate. 3-Dehydroquinate <=> 3-Dehydroshikimate + H2O (R03084, EC 4.2.1.10). Catalysed by 3-dehydroquinate dehydratase II: H04402_01910.
4) 3-Dehydroshikimate <=> Shikimate. Reaction R02413. No gene is listed for this step.
5) Shikimate => Shikimate 3-phosphate. ATP + Shikimate <=> ADP + Shikimate 3-phosphate (R02412, EC 2.7.1.71). Catalysed by shikimate kinase: H04402_01911.
6) Shikimate 3-phosphate <=> 5-O-(1-Carboxyvinyl)-3-phosphoshikimate. Phosphoenolpyruvate + Shikimate 3-phosphate <=> Orthophosphate + 5-O-(1-Carboxyvinyl)-3-phosphoshikimate (R03460, EC 2.5.1.19). Catalysed by 3-phosphoshikimate 1-carboxyvinyltransferase: H04402_01544.
7) 5-O-(1-Carboxyvinyl)-3-phosphoshikimate => Chorismate. 5-O-(1-Carboxyvinyl)-3-phosphoshikimate <=> Chorismate + Orthophosphate (R01714, EC 4.2.3.5). Catalysed by chorismate synthase: H04402_03110.

[Further reactions]
Chorismate <=> Prephenate (R01715, EC 5.4.99.5). Catalysed by chorismate mutase: H04402_03105.
Phenylpyruvate <=> L-Phenylalanine. L-Phenylalanine + 2-Oxoglutarate <=> Phenylpyruvate + L-Glutamate (R00694, EC 2.6.1.1, 2.6.1.9). Catalysed by aspartate aminotransferase: H04402_01798, H04402_02424; histidinol-phosphate aminotransferase: H04402_01639; aspartate aminotransferase: H04402_01087.
3-(4-Hydroxyphenyl)pyruvate <=> L-Tyrosine. L-Tyrosine + 2-Oxoglutarate <=> 3-(4-Hydroxyphenyl)pyruvate + L-Glutamate (R00734, EC 2.6.1.1, 2.6.1.9). Catalysed by aspartate aminotransferase: H04402_01798, H04402_02424; histidinol-phosphate aminotransferase: H04402_01639; aspartate aminotransferase: H04402_01087.
